Cysteine and methionine metabolism in Staphylococcus aureus subsp. aureus 11819-97
Subsystem of 1123523.3 (emmamglass/PATHGENN), a genome-scale metabolic model of Staphylococcus aureus subsp. aureus 11819-97. It holds 24 reactions and 26 genes.
The model file names no subsystems; reactions are grouped by the subsystem or pathway that their identifiers have in BiGG, VMH, KEGG or MetaCyc, so a group may be only a fragment of its pathway.
Identifiers like sac:SACOL0430 are KEGG genes, often of other species, which seem to stand in for this genome's matching genes.

1. L-Cystine L-Cysteine-Lyase (Deaminating), EC 4.4.1.1, 4.4.1.8
   L-Cystine + H2O <-> Thiocysteine + NH3 + Pyruvate  (cytosol)
   Genes: sac:SACOL0430 or fia:NA23_01565 or suz:MS7_0434

2. L-Serine hydro-lyase (deaminating), EC 4.3.1.17
   L-Serine <-> Dehydroalanine + H2O  (cytosol)
   Genes: sau:SA2319 or suz:MS7_2536

3. Homoserine O-Succinyltransferase, EC 2.3.1.46
   L-Homoserine + Succinyl-CoA -> O-Succinyl-L-homoserine + CoA  (cytosol)
   Genes: suz:MS7_0012

4. METBALT-RXN, EC 2.5.1.48, 4.3.1.-
   H2O + O-Succinyl-L-homoserine -> NH3 + Succinate + H+ + 2-Oxobutyrate  (cytosol)
   Genes: suz:MS7_0349

5. O-Succinylhomoserine (Thiol)-Lyase, EC 2.5.1.48, 4.2.99.9
   L-Cysteine + O-Succinyl-L-homoserine -> Succinate + H+ + (2R)-2-azaniumyl-4-{[(2R)-2-azaniumyl-2-carboxylatoethyl]sulfanyl}butanoate  (cytosol)
   Genes: suz:MS7_0349

6. Beta-cystathionase, EC 4.4.1.8
   (2R)-2-azaniumyl-4-{[(2R)-2-azaniumyl-2-carboxylatoethyl]sulfanyl}butanoate + H2O -> NH3 + Pyruvate + Homocysteine  (cytosol)
   Genes: sac:SACOL0430 or fia:NA23_01565

7. 5-Methyltetrahydrofolate:L-homocysteine S-methyltransferase, EC 2.1.1.13
   Homocysteine + 5-Methyltetrahydrofolate <-> L-Methionine + Tetrahydrofolate  (cytosol)
   Genes: sagr:SAIL_20510 or daa:AKL17_2636

8. Methionine Adenosyltransferase, EC 2.5.1.6
   H2O + ATP + L-Methionine -> Phosphate + PPi + S-Adenosyl-L-methionine + H+  (cytosol)
   Genes: sam:MW1728

9. DNA (cytosine-5-)-methyltransferase, EC 2.1.1.37
   DNA cytosine + S-Adenosyl-L-methionine <-> DNA 5-methylcytosine + S-Adenosyl-homocysteine + H+  (cytosol)
   Genes: ank:AnaeK_3948

10. S-Adenosyl-L-homocysteine homocysteinylribohydrolase, EC 3.2.2.9
   H2O + S-Adenosyl-homocysteine <-> S-Ribosylhomocysteine + Adenine  (cytosol)
   Genes: suz:MS7_1616

11. 5'-methylthioadenosine nucleosidase, EC 3.2.2.16, 3.2.2.9
   5-Methylthioadenosine + H2O <-> 5-Methylthio-D-ribose + Adenine  (cytosol)
   Genes: suz:MS7_1616

12. S-(5-deoxy-D-ribos-5-yl)-L-homocysteine homocysteine-lyase[(4S)-4,5-dihydroxypentan-2,3-dione-forming], EC 4.4.1.21
   S-Ribosylhomocysteine -> N-(3-Oxododecanoyl)homoserine lactone + Homocysteine  (cytosol)
   Genes: sau:SA1936

13. 5-Methyltetrahydropteroyltriglutamate---Homocysteine S-Methyltransferase, EC 2.1.1.14
   Homocysteine + 5-Methyltetrahydropteroyltri-L-glutamate -> L-Methionine + Tetrahydropteroyltri-L-glutamate  (cytosol)
   Genes: suz:MS7_0346

14. L-methionine:oxidized-thioredoxin S-oxidoreductase, EC 1.8.4.13, 1.8.4.14
   H2O + L-Methionine + trdox <-> L-Methionine S-oxide + trdrd  (cytosol)
   Genes: sac:SACOL1768

15. 2-keto-4-methylthiobutyrate transamination, EC 2.6.1.5, 2.6.1.57
   4-methylthio 2-oxobutyrate + L-Glutamate <-> 2-Oxoglutarate + L-Methionine  (cytosol)
   Genes: suz:MS7_2567 or mdv:C5Q96_00430

16. L-Cysteate:2-oxoglutarate aminotransferase, EC 2.6.1.1
   L-Cysteate + 2-Oxoglutarate <-> 3-Sulfopyruvate + L-Glutamate  (cytosol)
   Genes: tphg:FUT81_09625

17. 3-Sulfino-L-Alanine:2-Oxoglutarate Aminotransferase, EC 2.6.1.1
   3-Sulfinoalanine + 2-Oxoglutarate <-> 3-Sulfinopyruvate + L-Glutamate  (cytosol)
   Genes: tphg:FUT81_09625

18. CGT, EC 2.6.1.1, 2.6.1.3
   L-Glutamate + Mercaptopyruvate <-> 2-Oxoglutarate + L-Cysteine  (cytosol)
   Genes: tphg:FUT81_09625

19. L-Cysteine Hydrogen-Sulfide-Lyase (Deaminating; Pyruvate-Forming), EC 4.1.99.1, 4.4.1.1, 4.4.1.28
   L-Cysteine + H2O -> H2S + NH3 + Pyruvate + H+  (cytosol)
   Genes: sac:SACOL0430 or fia:NA23_01565 or suz:MS7_0434

20. Cysteine Synthase, EC 2.5.1.47, 2.5.1.65
   H2S + O-Acetyl-L-serine -> Acetate + L-Cysteine  (cytosol)
   Genes: carc:NY10_1407 or sau:SA0471 or sesp:BN6_39490

21. O-Acetyl-L-Homoserine Succinate-Lyase (Adding Cysteine), EC 2.5.1.48
   L-Cysteine + O-Acetyl-L-homoserine -> Acetate + H+ + Cystathionine  (cytosol)
   Genes: suz:MS7_0349

22. Acetyl-CoA:L-homoserine O-acetyltransferase, EC 2.3.1.31
   Acetyl-CoA + L-Homoserine -> O-Acetyl-L-homoserine + CoA  (cytosol)
   Genes: suz:MS7_0012

23. 3-Mercaptolactate:NAD+ oxidoreductase, EC 1.1.1.27
   3-Mercaptolactate + NAD <-> Mercaptopyruvate + NADH + H+  (cytosol)
   Genes: suz:MS7_0227 or sam:MW2521

24. Serine Acetyltransferase, EC 2.3.1.30
   Acetyl-CoA + L-Serine <-> CoA + O-Acetyl-L-serine  (cytosol)
   Genes: sau:SA0487 or mem:Memar_0453 or cnr:EB819_08515